Nitrogen metabolism in Arthromitus sp. (strain SFB-mouse-Japan)
Subsystem of Path2Models BMID000000141812, a genome-scale metabolic model of Arthromitus sp. (strain SFB-mouse-Japan). It holds 5 reactions and 4 genes.
The model assigns no subsystems; reactions are grouped by the KEGG pathway of their KEGG reaction, so a group may be only a fragment of its pathway. Arrows are two-way because the pipeline did not curate directions.

- H(+) + L-glutamine zwitterion + ADP + phosphate <=> NH4(+) + ATP + L-glutamate in the intracellular. L-Glutamate:ammonia ligase (ADP-forming) (EC 6.3.1.2), encoded by SFBM_1473.
- H2O + NADP(+) + L-glutamate <=> H(+) + NH4(+) + 2-oxoglutarate + NADPH in the intracellular. L-Glutamate:NADP+ oxidoreductase (deaminating) (EC 1.4.1.13, 1.4.1.2, 1.4.1.3, 1.4.1.4), encoded by SFBM_1232 or SFBM_0761.
- H2O + NAD(+) + L-glutamate <=> H(+) + NADH(2-) + NH4(+) + 2-oxoglutarate in the intracellular. L-glutamate:NAD+ oxidoreductase (deaminating) (EC 1.4.1.2, 1.4.1.3, 1.4.1.4), encoded by SFBM_1232 or SFBM_0761.
- H(+) + NADH(2-) + 2-oxoglutarate + L-glutamine zwitterion <=> NAD(+) + 2 L-glutamate in the intracellular. L-glutamate:NAD+ oxidoreductase (transaminating) (EC 1.4.1.14), encoded by SFBM_0761 or SFBM_1232 or SFBM_0081.
- H(+) + 2-oxoglutarate + L-glutamine zwitterion + NADPH <=> NADP(+) + 2 L-glutamate in the intracellular. L-Glutamate:NADP+ oxidoreductase (transaminating) (EC 1.4.1.13), encoded by SFBM_0761 or SFBM_1232 or SFBM_0081.

Genes: SFBM_1232, SFBM_0761, SFBM_1473, SFBM_0081